Biosynthesis of nucleotide sugars - Prunus avium (sweet cherry)
KEGG pathway pavi01250
Organism: Prunus avium (sweet cherry) (Eukaryotes > Plants > Eudicots > Rose family)
The steps and any description are KEGG's general ones. This genome's genes are matched to them by orthology.
Class: Pathway map

## UDP-GlcNAc biosynthesis, eukaryotes, Fru-6P => UDP-GlcNAc (module M00892, complete in this genome)
1) D-Fructose 6-phosphate => D-Glucosamine 6-phosphate. L-Glutamine + D-Fructose 6-phosphate <=> L-Glutamate + D-Glucosamine 6-phosphate (R00768, EC 2.6.1.16). Catalysed by glutamine---fructose-6-phosphate transaminase (isomerizing): GFAT (110760415).
2) D-Glucosamine 6-phosphate => N-Acetyl-D-glucosamine 6-phosphate. Acetyl-CoA + D-Glucosamine 6-phosphate <=> CoA + N-Acetyl-D-glucosamine 6-phosphate (R02058, EC 2.3.1.4). Catalysed by glucosamine-phosphate N-acetyltransferase: 110748558.
3) N-Acetyl-D-glucosamine 6-phosphate <=> N-Acetyl-alpha-D-glucosamine 1-phosphate (R08193, EC 5.4.2.3). Catalysed by phosphoacetylglucosamine mutase: DRT101 (110766145).
4) N-Acetyl-alpha-D-glucosamine 1-phosphate => UDP-N-acetyl-alpha-D-glucosamine. UTP + N-Acetyl-alpha-D-glucosamine 1-phosphate <=> Diphosphate + UDP-N-acetyl-alpha-D-glucosamine (R00416, EC 2.7.7.23). Catalysed by UDP-N-acetylglucosamine/UDP-N-acetylgalactosamine diphosphorylase: 110767344.

## UDP-Glc biosynthesis, Glc => UDP-Glc (module M00549, complete in this genome)
1) alpha-D-Glucose => alpha-D-Glucose 6-phosphate. ATP + alpha-D-Glucose <=> ADP + alpha-D-Glucose 6-phosphate (R01786, EC 2.7.1.1). Catalysed by hexokinase: 110744381, 110751073, HKL1 (110753932), HXK3 (110767411), HKL3 (110769792).
2) alpha-D-Glucose 6-phosphate => D-Glucose 1-phosphate. D-Glucose 1-phosphate <=> alpha-D-Glucose 6-phosphate (R00959, EC 5.4.2.2). Catalysed by phosphoglucomutase: 110762801, PGM (110767662).
3) D-Glucose 1-phosphate => UDP-glucose. UTP + D-Glucose 1-phosphate <=> Diphosphate + UDP-glucose (R00289, EC 2.7.7.64, 2.7.7.9). Catalysed by UTP--glucose-1-phosphate uridylyltransferase: 110756058, UGP1 (110765084); UDP-sugar pyrophosphorylase: USP (110766413).

## UDP-Xyl/L-Ara biosynthesis, UDP-Glc => UDP-Xyl => UDP-L-Ala (module M00997, complete in this genome)
1) UDP-glucose => UDP-glucuronate. UDP-glucose + H2O + 2 NAD+ <=> UDP-glucuronate + 2 NADH + 2 H+ (R00286, EC 1.1.1.22). Catalysed by UDPglucose 6-dehydrogenase: 110749988, UGD1 (110751255), 110762320, 110763193.
2) UDP-glucuronate => UDP-D-xylose. UDP-glucuronate <=> UDP-D-xylose + CO2 (R01384, EC 4.1.1.35). Catalysed by UDP-glucuronate decarboxylase: UXS1 (110745146), 110748724, 110749413, 110749414, 110750232, 110756609, 110762082; UDP-apiose/xylose synthase: 110755263.
3) UDP-D-xylose <=> UDP-L-arabinose. UDP-L-arabinose <=> UDP-D-xylose (R01473, EC 5.1.3.5). Catalysed by UDP-arabinose 4-epimerase: MUR4 (110764951), 110768737.

## UDP-L-Rha biosynthesis, UDP-Glc => UDP-L-Rha (module M01021, complete in this genome)
1) UDP-glucose => UDP-4-dehydro-6-deoxy-D-glucose. UDP-glucose <=> UDP-4-dehydro-6-deoxy-D-glucose + H2O (R00293, EC 4.2.1.76). Catalysed by UDP-glucose 4,6-dehydratase: 110744489, RHM3 (110753148), 110754886, 110761166.
2) UDP-4-dehydro-6-deoxy-D-glucose <=> UDP-4-keto-rhamnose (R08704, EC 1.1.1.-, 5.1.3.-). Catalysed by 3,5-epimerase/4-reductase: NRS/ER (110747696).
3) UDP-4-keto-rhamnose => UDP-L-rhamnose. UDP-4-keto-rhamnose + NADPH + H+ <=> UDP-L-rhamnose + NADP+ (R08705, EC 1.1.1.-). Catalysed by 3,5-epimerase/4-reductase: NRS/ER.

## UDP-GlcA biosynthesis, myo-inositol => GlcA => UDP-GlcA (module M00994, complete in this genome)
1) myo-Inositol => D-Glucuronate. myo-Inositol + Oxygen <=> D-Glucuronate + H2O (R01184, EC 1.13.99.1). Catalysed by inositol oxygenase: 110751010, 110754647, 110756411, 110769899, 110769904.
2) D-Glucuronate => D-Glucuronate 1-phosphate. ATP + D-Glucuronate <=> ADP + D-Glucuronate 1-phosphate (R01476, EC 2.7.1.43). Catalysed by glucuronokinase: 110746562, 110756884.
3) D-Glucuronate 1-phosphate => UDP-glucuronate. UTP + D-Glucuronate 1-phosphate <=> Diphosphate + UDP-glucuronate (R01381, EC 2.7.7.64). Catalysed by UDP-sugar pyrophosphorylase: USP.

## GDP-Man biosynthesis, Man => GDP-Man (module M01015, complete in this genome)
1) D-Mannose => D-Mannose 6-phosphate. ATP + D-Mannose <=> ADP + D-Mannose 6-phosphate (R01326, EC 2.7.1.1). Catalysed by hexokinase: 110744381, 110751073, HKL1, HXK3, HKL3.
2) D-Mannose 6-phosphate <=> D-Mannose 1-phosphate (R01818, EC 5.4.2.8). Catalysed by phosphomannomutase: PMM (110759358).
3) D-Mannose 1-phosphate => GDP-mannose. GTP + D-Mannose 1-phosphate <=> Diphosphate + GDP-mannose (R00885, EC 2.7.7.13). Catalysed by mannose-1-phosphate guanylyltransferase: CYT1 (110756632), 110765549, 110766927.

## UDP-L-Ara biosynthesis, L-Ala => UDP-L-Ala (module M00998, complete in this genome)
1) L-Arabinose => beta-L-Arabinose 1-phosphate. ATP + L-Arabinose <=> ADP + beta-L-Arabinose 1-phosphate (R01754, EC 2.7.1.46). Catalysed by L-arabinokinase: 110761239.
2) beta-L-Arabinose 1-phosphate => UDP-L-arabinose. UTP + beta-L-Arabinose 1-phosphate <=> Diphosphate + UDP-L-arabinose (R03077, EC 2.7.7.64). Catalysed by UDP-sugar pyrophosphorylase: USP.

## GDP-L-Fuc biosynthesis, GDP-Man => GDP-L-Fuc (module M01016, complete in this genome)
1) GDP-mannose => GDP-4-dehydro-6-deoxy-D-mannose. GDP-mannose <=> GDP-4-dehydro-6-deoxy-D-mannose + H2O (R00888, EC 4.2.1.47). Catalysed by GDPmannose 4,6-dehydratase: GMD1 (110757714).
2) GDP-4-dehydro-6-deoxy-D-mannose => GDP-L-fucose. GDP-L-fucose + NADP+ <=> GDP-4-dehydro-6-deoxy-D-mannose + NADPH + H+ (R05692, EC 1.1.1.271). Catalysed by GDP-L-fucose synthase: 110763904.

## GDP-L-Fuc biosynthesis, L-Fuc => GDP-L-Fuc (module M01001, complete in this genome)
1) L-Fucose => L-Fucose 1-phosphate. ATP + L-Fucose <=> ADP + L-Fucose 1-phosphate (R03161, EC 2.7.1.52). Catalysed by fucokinase / fucose-1-phosphate guanylyltransferase: FKGP (110757650).
2) L-Fucose 1-phosphate => GDP-L-fucose. GTP + L-Fucose 1-phosphate <=> Diphosphate + GDP-L-fucose (R01951, EC 2.7.7.30). Catalysed by fucokinase / fucose-1-phosphate guanylyltransferase: FKGP.

## CMP-KDO biosynthesis, ribulose-5P => CMP-KDO (module M00063, partly present)
1) D-Ribulose 5-phosphate => D-Arabinose 5-phosphate. D-Arabinose 5-phosphate <=> D-Ribulose 5-phosphate (R01530, EC 5.3.1.13). Catalysed by arabinose-5-phosphate isomerase: SETH3 (110757430).
2) D-Arabinose 5-phosphate => 3-Deoxy-D-manno-octulosonate 8-phosphate. 3-Deoxy-D-manno-octulosonate 8-phosphate + Orthophosphate <=> Phosphoenolpyruvate + D-Arabinose 5-phosphate + H2O (R03254, EC 2.5.1.55). Catalysed by 2-dehydro-3-deoxyphosphooctonate aldolase (KDO 8-P synthase): 110755885, 110757402.
3) 3-Deoxy-D-manno-octulosonate 8-phosphate => 3-Deoxy-D-manno-octulosonate. Reaction R03350. No gene is listed for this step.
4) 3-Deoxy-D-manno-octulosonate => CMP-3-deoxy-D-manno-octulosonate. CTP + 3-Deoxy-D-manno-octulosonate <=> Diphosphate + CMP-3-deoxy-D-manno-octulosonate (R03351, EC 2.7.7.38). Catalysed by 3-deoxy-manno-octulosonate cytidylyltransferase (CMP-KDO synthetase): 110766762, CKS (110773293).

## Further reactions
  D-Fructose 6-phosphate <=> D-Mannose 6-phosphate. D-Mannose 6-phosphate <=> D-Fructose 6-phosphate (R00772, EC 5.3.1.8). Catalysed by mannose-6-phosphate isomerase: 110764101, 110768341.
  N-Acetyl-alpha-D-galactosamine 1-phosphate => UDP-N-acetyl-D-galactosamine. UTP + N-Acetyl-alpha-D-galactosamine 1-phosphate <=> Diphosphate + UDP-N-acetyl-D-galactosamine (R10183, EC 2.7.7.83). Catalysed by UDP-N-acetylglucosamine/UDP-N-acetylgalactosamine diphosphorylase: 110767344.
  N-Acetyl-D-glucosamine => N-Acetyl-D-glucosamine 6-phosphate. ATP + N-Acetyl-D-glucosamine <=> ADP + N-Acetyl-D-glucosamine 6-phosphate (R01201, EC 2.7.1.59). Catalysed by N-acetylglucosamine kinase: 110767381.
  alpha-D-Galactose 1-phosphate => UDP-alpha-D-galactose. UDP-glucose + alpha-D-Galactose 1-phosphate <=> D-Glucose 1-phosphate + UDP-alpha-D-galactose (R00955, EC 2.7.7.12). Catalysed by UDPglucose--hexose-1-phosphate uridylyltransferase: 110760586.
  UDP-glucuronate <=> UDP-D-galacturonate (R01385, EC 5.1.3.6). Catalysed by UDP-glucuronate 4-epimerase: 110746206, GAE4 (110749163), GAE5 (110753684), GAE1 (110760837), 110764737, GAE6 (110774598).
  UDP-glucose <=> UDP-alpha-D-galactose (R00291, EC 5.1.3.2). Catalysed by UDP-glucose 4-epimerase: 110753272, 110769686.
  D-Glucose 1-phosphate => ADP-glucose. ATP + D-Glucose 1-phosphate <=> Diphosphate + ADP-glucose (R00948, EC 2.7.7.27). Catalysed by glucose-1-phosphate adenylyltransferase: ADG1 (110755630), 110756935, 110768823, APL1 (110770338), 110771554.
  GDP-mannose <=> GDP-L-galactose (R00889, EC 5.1.3.18). Catalysed by GDP-D-mannose 3', 5'-epimerase: GME (110754286), 110760949.
  GDP-mannose <=> GDP-L-gulose (R07672, EC 5.1.3.18). Catalysed by GDP-D-mannose 3', 5'-epimerase: GME, 110760949.
  alpha-D-Glucose 6-phosphate <=> D-Fructose 6-phosphate (R13199, EC 5.3.1.9). Catalysed by glucose-6-phosphate isomerase: PGI1 (110751933), 110767254.
  UDP-glucose => UDP-6-sulfoquinovose. UDP-glucose + Sulfite <=> UDP-6-sulfoquinovose + H2O (R05775, EC 3.13.1.1). Catalysed by UDP-sulfoquinovose synthase: SQD1 (110765169).
  UDP-glucuronate => UDP-apiose. UDP-glucuronate <=> UDP-apiose + CO2 (R01386). Catalysed by UDP-apiose/xylose synthase: 110755263.
  UDP-L-arabinose <=> UDP-L-arabinofuranose (R09009, EC 5.4.99.30). Catalysed by reversibly glycosylated polypeptide / UDP-arabinopyranose mutase: 110750369, 110750370, 110753405, RGP1 (110759054), 110760356, RGP5 (110760427).
  D-Fructose => D-Fructose 6-phosphate. ATP + D-Fructose <=> ADP + D-Fructose 6-phosphate (R00760, EC 2.7.1.1, 2.7.1.4). Catalysed by hexokinase: 110744381, 110751073, HKL1, HXK3, HKL3; fructokinase: 110745947, 110755153, 110755948, 110766660, 110767663.
  D-Glucosamine => D-Glucosamine 6-phosphate. ATP + D-Glucosamine <=> ADP + D-Glucosamine 6-phosphate (R01961, EC 2.7.1.1). Catalysed by hexokinase: 110744381, 110751073, HKL1, HXK3, HKL3.
  D-Galacturonate => 1-Phospho-alpha-D-galacturonate. ATP + D-Galacturonate <=> ADP + 1-Phospho-alpha-D-galacturonate (R01980, EC 2.7.1.44). Catalysed by galacturonokinase: GALAK (110766207).
  N-Acetyl-D-galactosamine => N-Acetyl-alpha-D-galactosamine 1-phosphate. N-Acetyl-D-galactosamine + ATP <=> N-Acetyl-alpha-D-galactosamine 1-phosphate + ADP (R08967, EC 2.7.1.157). Catalysed by N-acetylgalactosamine kinase: GALK (110752320).

## Modules complete in this genome
  UDP-Glc biosynthesis, Glc => UDP-Glc (M00549)
  UDP-GlcNAc biosynthesis, eukaryotes, Fru-6P => UDP-GlcNAc (M00892)
  UDP-L-Ara biosynthesis, L-Ala => UDP-L-Ala (M00998)
  GDP-L-Fuc biosynthesis, GDP-Man => GDP-L-Fuc (M01016)
  UDP-Xyl/L-Ara biosynthesis, UDP-Glc => UDP-Xyl => UDP-L-Ala (M00997)
  UDP-GlcA/GalA biosynthesis, UDP-Glc => UDP-GlcA => UDP-GalA (M00999)
  UDP-L-Rha biosynthesis, UDP-Glc => UDP-L-Rha (M01021)
  UDP-GlcA biosynthesis, myo-inositol => GlcA => UDP-GlcA (M00994)
  UDP-GlcNAc biosynthesis, GlcNAc => UDP-GlcNAc (M01003)
  GDP-Man biosynthesis, Man => GDP-Man (M01015)
  GDP-L-Fuc biosynthesis, L-Fuc => GDP-L-Fuc (M01001)
  GDP-Man biosynthesis, Fru-6P => GDP-Man (M01000)
